Lactobacillus paracasei subsp. paracasei Lpp48 (Tjmoutinho/Lactobacillus): Riboflavin metabolism
Organism: Lacticaseibacillus paracasei subsp. paracasei Lpp48
3 reactions and 2 genes.
The model file names no subsystems; reactions are grouped by the subsystem or pathway that their identifiers have in BiGG, VMH, KEGG or MetaCyc, so a group may be only a fragment of its pathway.

- ATP + Riboflavin <=> ADP + FMN + H+ in the cytosol. ATP:riboflavin 5'-phosphotransferase (EC 2.7.1.26), encoded by 1256217_._3_._peg_._2683 and 1256217_._3_._peg_._2683.
- ATP + FMN => PPi + FAD in the cytosol. ATP:FMN adenylyltransferase (EC 2.7.7.2), encoded by 1256217_._3_._peg_._2683 and 1256217_._3_._peg_._2683.
- H2O + H+ + 2,5-Diamino-6-(5'-phosphoribosylamino)-4-pyrimidineone => NH3 + 5-Amino-6--5-phosphoribosylaminouracil in the cytosol. 2,5-Diamino-6-hydroxy-4-(5-phosphoribosylamino)-pyrimidine 2-aminohydrolase (EC 3.5.4.26), encoded by 1256217_._3_._peg_._2839.